Cardiolipin synthase (CRLS1, UniProt Q9UJA2) (part 39 of 108)

Organism: Homo sapiens

Reactions catalysed:
PG(a-13:0/i-17:0) + CDP-DG(a-25:0/i-15:0) => CL(a-13:0/i-17:0/a-25:0/i-15:0) + Cytidine monophosphate
PG(a-13:0/i-17:0) + CDP-DG(a-25:0/i-16:0) => CL(a-13:0/i-17:0/a-25:0/i-16:0) + Cytidine monophosphate
PG(a-13:0/i-17:0) + CDP-DG(a-25:0/i-17:0) => CL(a-13:0/i-17:0/a-25:0/i-17:0) + Cytidine monophosphate
PG(a-13:0/i-17:0) + CDP-DG(a-25:0/i-18:0) => CL(a-13:0/i-17:0/a-25:0/i-18:0) + Cytidine monophosphate
PG(a-13:0/i-17:0) + CDP-DG(a-25:0/i-19:0) => CL(a-13:0/i-17:0/a-25:0/i-19:0) + Cytidine monophosphate
PG(a-13:0/i-17:0) + CDP-DG(a-25:0/i-20:0) => CL(a-13:0/i-17:0/a-25:0/i-20:0) + Cytidine monophosphate
PG(a-13:0/i-17:0) + CDP-DG(a-25:0/i-21:0) => CL(a-13:0/i-17:0/a-25:0/i-21:0) + Cytidine monophosphate
PG(a-13:0/i-17:0) + CDP-DG(a-25:0/i-22:0) => CL(a-13:0/i-17:0/a-25:0/i-22:0) + Cytidine monophosphate
PG(a-13:0/i-17:0) + CDP-DG(a-25:0/i-24:0) => CL(a-13:0/i-17:0/a-25:0/i-24:0) + Cytidine monophosphate
PG(a-13:0/i-17:0) + CDP-DG(i-12:0/18:2(9Z,11Z)) => CL(a-13:0/i-17:0/i-12:0/18:2(9Z,11Z)) + Cytidine monophosphate
PG(a-13:0/i-17:0) + CDP-DG(i-12:0/a-13:0) => CL(a-13:0/i-17:0/i-12:0/a-13:0) + Cytidine monophosphate
PG(a-13:0/i-17:0) + CDP-DG(i-12:0/a-15:0) => CL(a-13:0/i-17:0/i-12:0/a-15:0) + Cytidine monophosphate
PG(a-13:0/i-17:0) + CDP-DG(i-12:0/a-17:0) => CL(a-13:0/i-17:0/i-12:0/a-17:0) + Cytidine monophosphate
PG(a-13:0/i-17:0) + CDP-DG(i-12:0/a-21:0) => CL(a-13:0/i-17:0/i-12:0/a-21:0) + Cytidine monophosphate
PG(a-13:0/i-17:0) + CDP-DG(i-12:0/a-25:0) => CL(a-13:0/i-17:0/i-12:0/a-25:0) + Cytidine monophosphate
PG(a-13:0/i-17:0) + CDP-DG(i-12:0/i-12:0) => CL(a-13:0/i-17:0/i-12:0/i-12:0) + Cytidine monophosphate
PG(a-13:0/i-17:0) + CDP-DG(i-12:0/i-13:0) => CL(a-13:0/i-17:0/i-12:0/i-13:0) + Cytidine monophosphate
PG(a-13:0/i-17:0) + CDP-DG(i-12:0/i-14:0) => CL(a-13:0/i-17:0/i-12:0/i-14:0) + Cytidine monophosphate
PG(a-13:0/i-17:0) + CDP-DG(i-12:0/i-15:0) => CL(a-13:0/i-17:0/i-12:0/i-15:0) + Cytidine monophosphate
PG(a-13:0/i-17:0) + CDP-DG(i-12:0/i-16:0) => CL(a-13:0/i-17:0/i-12:0/i-16:0) + Cytidine monophosphate
PG(a-13:0/i-17:0) + CDP-DG(i-12:0/i-17:0) => CL(a-13:0/i-17:0/i-12:0/i-17:0) + Cytidine monophosphate
PG(a-13:0/i-17:0) + CDP-DG(i-12:0/i-18:0) => CL(a-13:0/i-17:0/i-12:0/i-18:0) + Cytidine monophosphate
PG(a-13:0/i-17:0) + CDP-DG(i-12:0/i-19:0) => CL(a-13:0/i-17:0/i-12:0/i-19:0) + Cytidine monophosphate
PG(a-13:0/i-17:0) + CDP-DG(i-12:0/i-20:0) => CL(a-13:0/i-17:0/i-12:0/i-20:0) + Cytidine monophosphate
PG(a-13:0/i-17:0) + CDP-DG(i-12:0/i-21:0) => CL(a-13:0/i-17:0/i-12:0/i-21:0) + Cytidine monophosphate
PG(a-13:0/i-17:0) + CDP-DG(i-12:0/i-22:0) => CL(a-13:0/i-17:0/i-12:0/i-22:0) + Cytidine monophosphate
PG(a-13:0/i-17:0) + CDP-DG(i-12:0/i-24:0) => CL(a-13:0/i-17:0/i-12:0/i-24:0) + Cytidine monophosphate
PG(a-13:0/i-17:0) + CDP-DG(i-13:0/18:2(9Z,11Z)) => CL(a-13:0/i-17:0/i-13:0/18:2(9Z,11Z)) + Cytidine monophosphate
PG(a-13:0/i-17:0) + CDP-DG(i-13:0/a-13:0) => CL(a-13:0/i-17:0/i-13:0/a-13:0) + Cytidine monophosphate
PG(a-13:0/i-17:0) + CDP-DG(i-13:0/a-15:0) => CL(a-13:0/i-17:0/i-13:0/a-15:0) + Cytidine monophosphate
PG(a-13:0/i-17:0) + CDP-DG(i-13:0/a-17:0) => CL(a-13:0/i-17:0/i-13:0/a-17:0) + Cytidine monophosphate
PG(a-13:0/i-17:0) + CDP-DG(i-13:0/a-21:0) => CL(a-13:0/i-17:0/i-13:0/a-21:0) + Cytidine monophosphate
PG(a-13:0/i-17:0) + CDP-DG(i-13:0/a-25:0) => CL(a-13:0/i-17:0/i-13:0/a-25:0) + Cytidine monophosphate
PG(a-13:0/i-17:0) + CDP-DG(i-13:0/i-12:0) => CL(a-13:0/i-17:0/i-13:0/i-12:0) + Cytidine monophosphate
PG(a-13:0/i-17:0) + CDP-DG(i-13:0/i-13:0) => CL(a-13:0/i-17:0/i-13:0/i-13:0) + Cytidine monophosphate
PG(a-13:0/i-17:0) + CDP-DG(i-13:0/i-14:0) => CL(a-13:0/i-17:0/i-13:0/i-14:0) + Cytidine monophosphate
PG(a-13:0/i-17:0) + CDP-DG(i-13:0/i-15:0) => CL(a-13:0/i-17:0/i-13:0/i-15:0) + Cytidine monophosphate
PG(a-13:0/i-17:0) + CDP-DG(i-13:0/i-16:0) => CL(a-13:0/i-17:0/i-13:0/i-16:0) + Cytidine monophosphate
PG(a-13:0/i-17:0) + CDP-DG(i-13:0/i-17:0) => CL(a-13:0/i-17:0/i-13:0/i-17:0) + Cytidine monophosphate
PG(a-13:0/i-17:0) + CDP-DG(i-13:0/i-18:0) => CL(a-13:0/i-17:0/i-13:0/i-18:0) + Cytidine monophosphate
PG(a-13:0/i-17:0) + CDP-DG(i-13:0/i-19:0) => CL(a-13:0/i-17:0/i-13:0/i-19:0) + Cytidine monophosphate
PG(a-13:0/i-17:0) + CDP-DG(i-13:0/i-20:0) => CL(a-13:0/i-17:0/i-13:0/i-20:0) + Cytidine monophosphate
PG(a-13:0/i-17:0) + CDP-DG(i-13:0/i-21:0) => CL(a-13:0/i-17:0/i-13:0/i-21:0) + Cytidine monophosphate
PG(a-13:0/i-17:0) + CDP-DG(i-13:0/i-22:0) => CL(a-13:0/i-17:0/i-13:0/i-22:0) + Cytidine monophosphate
PG(a-13:0/i-17:0) + CDP-DG(i-13:0/i-24:0) => CL(a-13:0/i-17:0/i-13:0/i-24:0) + Cytidine monophosphate
PG(a-13:0/i-17:0) + CDP-DG(i-14:0/18:2(9Z,11Z)) => CL(a-13:0/i-17:0/i-14:0/18:2(9Z,11Z)) + Cytidine monophosphate
PG(a-13:0/i-17:0) + CDP-DG(i-14:0/a-13:0) => CL(a-13:0/i-17:0/i-14:0/a-13:0) + Cytidine monophosphate
PG(a-13:0/i-17:0) + CDP-DG(i-14:0/a-15:0) => CL(a-13:0/i-17:0/i-14:0/a-15:0) + Cytidine monophosphate
PG(a-13:0/i-17:0) + CDP-DG(i-14:0/a-17:0) => CL(a-13:0/i-17:0/i-14:0/a-17:0) + Cytidine monophosphate
PG(a-13:0/i-17:0) + CDP-DG(i-14:0/a-21:0) => CL(a-13:0/i-17:0/i-14:0/a-21:0) + Cytidine monophosphate
PG(a-13:0/i-17:0) + CDP-DG(i-14:0/a-25:0) => CL(a-13:0/i-17:0/i-14:0/a-25:0) + Cytidine monophosphate
PG(a-13:0/i-17:0) + CDP-DG(i-14:0/i-12:0) => CL(a-13:0/i-17:0/i-14:0/i-12:0) + Cytidine monophosphate
PG(a-13:0/i-17:0) + CDP-DG(i-14:0/i-13:0) => CL(a-13:0/i-17:0/i-14:0/i-13:0) + Cytidine monophosphate
PG(a-13:0/i-17:0) + CDP-DG(i-14:0/i-14:0) => CL(a-13:0/i-17:0/i-14:0/i-14:0) + Cytidine monophosphate
PG(a-13:0/i-17:0) + CDP-DG(i-14:0/i-15:0) => CL(a-13:0/i-17:0/i-14:0/i-15:0) + Cytidine monophosphate
PG(a-13:0/i-17:0) + CDP-DG(i-14:0/i-16:0) => CL(a-13:0/i-17:0/i-14:0/i-16:0) + Cytidine monophosphate
PG(a-13:0/i-17:0) + CDP-DG(i-14:0/i-17:0) => CL(a-13:0/i-17:0/i-14:0/i-17:0) + Cytidine monophosphate
PG(a-13:0/i-17:0) + CDP-DG(i-14:0/i-18:0) => CL(a-13:0/i-17:0/i-14:0/i-18:0) + Cytidine monophosphate
PG(a-13:0/i-17:0) + CDP-DG(i-14:0/i-19:0) => CL(a-13:0/i-17:0/i-14:0/i-19:0) + Cytidine monophosphate
PG(a-13:0/i-17:0) + CDP-DG(i-14:0/i-20:0) => CL(a-13:0/i-17:0/i-14:0/i-20:0) + Cytidine monophosphate
PG(a-13:0/i-17:0) + CDP-DG(i-14:0/i-21:0) => CL(a-13:0/i-17:0/i-14:0/i-21:0) + Cytidine monophosphate
PG(a-13:0/i-17:0) + CDP-DG(i-14:0/i-22:0) => CL(a-13:0/i-17:0/i-14:0/i-22:0) + Cytidine monophosphate
PG(a-13:0/i-17:0) + CDP-DG(i-14:0/i-24:0) => CL(a-13:0/i-17:0/i-14:0/i-24:0) + Cytidine monophosphate
PG(a-13:0/i-17:0) + CDP-DG(i-15:0/18:2(9Z,11Z)) => CL(a-13:0/i-17:0/i-15:0/18:2(9Z,11Z)) + Cytidine monophosphate
PG(a-13:0/i-17:0) + CDP-DG(i-15:0/a-13:0) => CL(a-13:0/i-17:0/i-15:0/a-13:0) + Cytidine monophosphate
PG(a-13:0/i-17:0) + CDP-DG(i-15:0/a-15:0) => CL(a-13:0/i-17:0/i-15:0/a-15:0) + Cytidine monophosphate
PG(a-13:0/i-17:0) + CDP-DG(i-15:0/a-17:0) => CL(a-13:0/i-17:0/i-15:0/a-17:0) + Cytidine monophosphate
PG(a-13:0/i-17:0) + CDP-DG(i-15:0/a-21:0) => CL(a-13:0/i-17:0/i-15:0/a-21:0) + Cytidine monophosphate
PG(a-13:0/i-17:0) + CDP-DG(i-15:0/a-25:0) => CL(a-13:0/i-17:0/i-15:0/a-25:0) + Cytidine monophosphate
PG(a-13:0/i-17:0) + CDP-DG(i-15:0/i-12:0) => CL(a-13:0/i-17:0/i-15:0/i-12:0) + Cytidine monophosphate
PG(a-13:0/i-17:0) + CDP-DG(i-15:0/i-13:0) => CL(a-13:0/i-17:0/i-15:0/i-13:0) + Cytidine monophosphate
PG(a-13:0/i-17:0) + CDP-DG(i-15:0/i-14:0) => CL(a-13:0/i-17:0/i-15:0/i-14:0) + Cytidine monophosphate
PG(a-13:0/i-17:0) + CDP-DG(i-15:0/i-15:0) => CL(a-13:0/i-17:0/i-15:0/i-15:0) + Cytidine monophosphate
PG(a-13:0/i-17:0) + CDP-DG(i-15:0/i-16:0) => CL(a-13:0/i-17:0/i-15:0/i-16:0) + Cytidine monophosphate
PG(a-13:0/i-17:0) + CDP-DG(i-15:0/i-17:0) => CL(a-13:0/i-17:0/i-15:0/i-17:0) + Cytidine monophosphate
PG(a-13:0/i-17:0) + CDP-DG(i-15:0/i-18:0) => CL(a-13:0/i-17:0/i-15:0/i-18:0) + Cytidine monophosphate
PG(a-13:0/i-17:0) + CDP-DG(i-15:0/i-19:0) => CL(a-13:0/i-17:0/i-15:0/i-19:0) + Cytidine monophosphate
PG(a-13:0/i-17:0) + CDP-DG(i-15:0/i-20:0) => CL(a-13:0/i-17:0/i-15:0/i-20:0) + Cytidine monophosphate
PG(a-13:0/i-17:0) + CDP-DG(i-15:0/i-21:0) => CL(a-13:0/i-17:0/i-15:0/i-21:0) + Cytidine monophosphate
PG(a-13:0/i-17:0) + CDP-DG(i-15:0/i-22:0) => CL(a-13:0/i-17:0/i-15:0/i-22:0) + Cytidine monophosphate
PG(a-13:0/i-17:0) + CDP-DG(i-15:0/i-24:0) => CL(a-13:0/i-17:0/i-15:0/i-24:0) + Cytidine monophosphate
PG(a-13:0/i-17:0) + CDP-DG(i-16:0/18:2(9Z,11Z)) => CL(a-13:0/i-17:0/i-16:0/18:2(9Z,11Z)) + Cytidine monophosphate
PG(a-13:0/i-17:0) + CDP-DG(i-16:0/a-13:0) => CL(a-13:0/i-17:0/i-16:0/a-13:0) + Cytidine monophosphate
PG(a-13:0/i-17:0) + CDP-DG(i-16:0/a-15:0) => CL(a-13:0/i-17:0/i-16:0/a-15:0) + Cytidine monophosphate
PG(a-13:0/i-17:0) + CDP-DG(i-16:0/a-17:0) => CL(a-13:0/i-17:0/i-16:0/a-17:0) + Cytidine monophosphate
PG(a-13:0/i-17:0) + CDP-DG(i-16:0/a-21:0) => CL(a-13:0/i-17:0/i-16:0/a-21:0) + Cytidine monophosphate
PG(a-13:0/i-17:0) + CDP-DG(i-16:0/a-25:0) => CL(a-13:0/i-17:0/i-16:0/a-25:0) + Cytidine monophosphate
PG(a-13:0/i-17:0) + CDP-DG(i-16:0/i-12:0) => CL(a-13:0/i-17:0/i-16:0/i-12:0) + Cytidine monophosphate
PG(a-13:0/i-17:0) + CDP-DG(i-16:0/i-13:0) => CL(a-13:0/i-17:0/i-16:0/i-13:0) + Cytidine monophosphate
PG(a-13:0/i-17:0) + CDP-DG(i-16:0/i-14:0) => CL(a-13:0/i-17:0/i-16:0/i-14:0) + Cytidine monophosphate
PG(a-13:0/i-17:0) + CDP-DG(i-16:0/i-15:0) => CL(a-13:0/i-17:0/i-16:0/i-15:0) + Cytidine monophosphate
PG(a-13:0/i-17:0) + CDP-DG(i-16:0/i-16:0) => CL(a-13:0/i-17:0/i-16:0/i-16:0) + Cytidine monophosphate
PG(a-13:0/i-17:0) + CDP-DG(i-16:0/i-17:0) => CL(a-13:0/i-17:0/i-16:0/i-17:0) + Cytidine monophosphate
PG(a-13:0/i-17:0) + CDP-DG(i-16:0/i-18:0) => CL(a-13:0/i-17:0/i-16:0/i-18:0) + Cytidine monophosphate
PG(a-13:0/i-17:0) + CDP-DG(i-16:0/i-19:0) => CL(a-13:0/i-17:0/i-16:0/i-19:0) + Cytidine monophosphate
PG(a-13:0/i-17:0) + CDP-DG(i-16:0/i-20:0) => CL(a-13:0/i-17:0/i-16:0/i-20:0) + Cytidine monophosphate
PG(a-13:0/i-17:0) + CDP-DG(i-16:0/i-21:0) => CL(a-13:0/i-17:0/i-16:0/i-21:0) + Cytidine monophosphate
PG(a-13:0/i-17:0) + CDP-DG(i-16:0/i-22:0) => CL(a-13:0/i-17:0/i-16:0/i-22:0) + Cytidine monophosphate
PG(a-13:0/i-17:0) + CDP-DG(i-16:0/i-24:0) => CL(a-13:0/i-17:0/i-16:0/i-24:0) + Cytidine monophosphate
PG(a-13:0/i-17:0) + CDP-DG(i-17:0/18:2(9Z,11Z)) => CL(a-13:0/i-17:0/i-17:0/18:2(9Z,11Z)) + Cytidine monophosphate
PG(a-13:0/i-17:0) + CDP-DG(i-17:0/a-13:0) => CL(a-13:0/i-17:0/i-17:0/a-13:0) + Cytidine monophosphate
PG(a-13:0/i-17:0) + CDP-DG(i-17:0/a-15:0) => CL(a-13:0/i-17:0/i-17:0/a-15:0) + Cytidine monophosphate
PG(a-13:0/i-17:0) + CDP-DG(i-17:0/a-17:0) => CL(a-13:0/i-17:0/i-17:0/a-17:0) + Cytidine monophosphate
PG(a-13:0/i-17:0) + CDP-DG(i-17:0/a-21:0) => CL(a-13:0/i-17:0/i-17:0/a-21:0) + Cytidine monophosphate
PG(a-13:0/i-17:0) + CDP-DG(i-17:0/a-25:0) => CL(a-13:0/i-17:0/i-17:0/a-25:0) + Cytidine monophosphate
PG(a-13:0/i-17:0) + CDP-DG(i-17:0/i-12:0) => CL(a-13:0/i-17:0/i-17:0/i-12:0) + Cytidine monophosphate
PG(a-13:0/i-17:0) + CDP-DG(i-17:0/i-13:0) => CL(a-13:0/i-17:0/i-17:0/i-13:0) + Cytidine monophosphate
PG(a-13:0/i-17:0) + CDP-DG(i-17:0/i-14:0) => CL(a-13:0/i-17:0/i-17:0/i-14:0) + Cytidine monophosphate
PG(a-13:0/i-17:0) + CDP-DG(i-17:0/i-15:0) => CL(a-13:0/i-17:0/i-17:0/i-15:0) + Cytidine monophosphate
PG(a-13:0/i-17:0) + CDP-DG(i-17:0/i-16:0) => CL(a-13:0/i-17:0/i-17:0/i-16:0) + Cytidine monophosphate
PG(a-13:0/i-17:0) + CDP-DG(i-17:0/i-17:0) => CL(a-13:0/i-17:0/i-17:0/i-17:0) + Cytidine monophosphate
PG(a-13:0/i-17:0) + CDP-DG(i-17:0/i-18:0) => CL(a-13:0/i-17:0/i-17:0/i-18:0) + Cytidine monophosphate
PG(a-13:0/i-17:0) + CDP-DG(i-17:0/i-19:0) => CL(a-13:0/i-17:0/i-17:0/i-19:0) + Cytidine monophosphate
PG(a-13:0/i-17:0) + CDP-DG(i-17:0/i-20:0) => CL(a-13:0/i-17:0/i-17:0/i-20:0) + Cytidine monophosphate
PG(a-13:0/i-17:0) + CDP-DG(i-17:0/i-21:0) => CL(a-13:0/i-17:0/i-17:0/i-21:0) + Cytidine monophosphate
PG(a-13:0/i-17:0) + CDP-DG(i-17:0/i-22:0) => CL(a-13:0/i-17:0/i-17:0/i-22:0) + Cytidine monophosphate
PG(a-13:0/i-17:0) + CDP-DG(i-17:0/i-24:0) => CL(a-13:0/i-17:0/i-17:0/i-24:0) + Cytidine monophosphate
PG(a-13:0/i-17:0) + CDP-DG(i-18:0/18:2(9Z,11Z)) => CL(a-13:0/i-17:0/i-18:0/18:2(9Z,11Z)) + Cytidine monophosphate
PG(a-13:0/i-17:0) + CDP-DG(i-18:0/a-13:0) => CL(a-13:0/i-17:0/i-18:0/a-13:0) + Cytidine monophosphate
PG(a-13:0/i-17:0) + CDP-DG(i-18:0/a-15:0) => CL(a-13:0/i-17:0/i-18:0/a-15:0) + Cytidine monophosphate
PG(a-13:0/i-17:0) + CDP-DG(i-18:0/a-17:0) => CL(a-13:0/i-17:0/i-18:0/a-17:0) + Cytidine monophosphate
PG(a-13:0/i-17:0) + CDP-DG(i-18:0/a-21:0) => CL(a-13:0/i-17:0/i-18:0/a-21:0) + Cytidine monophosphate
PG(a-13:0/i-17:0) + CDP-DG(i-18:0/a-25:0) => CL(a-13:0/i-17:0/i-18:0/a-25:0) + Cytidine monophosphate
PG(a-13:0/i-17:0) + CDP-DG(i-18:0/i-12:0) => CL(a-13:0/i-17:0/i-18:0/i-12:0) + Cytidine monophosphate
PG(a-13:0/i-17:0) + CDP-DG(i-18:0/i-13:0) => CL(a-13:0/i-17:0/i-18:0/i-13:0) + Cytidine monophosphate
PG(a-13:0/i-17:0) + CDP-DG(i-18:0/i-14:0) => CL(a-13:0/i-17:0/i-18:0/i-14:0) + Cytidine monophosphate
PG(a-13:0/i-17:0) + CDP-DG(i-18:0/i-15:0) => CL(a-13:0/i-17:0/i-18:0/i-15:0) + Cytidine monophosphate
PG(a-13:0/i-17:0) + CDP-DG(i-18:0/i-16:0) => CL(a-13:0/i-17:0/i-18:0/i-16:0) + Cytidine monophosphate
PG(a-13:0/i-17:0) + CDP-DG(i-18:0/i-17:0) => CL(a-13:0/i-17:0/i-18:0/i-17:0) + Cytidine monophosphate
PG(a-13:0/i-17:0) + CDP-DG(i-18:0/i-18:0) => CL(a-13:0/i-17:0/i-18:0/i-18:0) + Cytidine monophosphate
PG(a-13:0/i-17:0) + CDP-DG(i-18:0/i-19:0) => CL(a-13:0/i-17:0/i-18:0/i-19:0) + Cytidine monophosphate
PG(a-13:0/i-17:0) + CDP-DG(i-18:0/i-20:0) => CL(a-13:0/i-17:0/i-18:0/i-20:0) + Cytidine monophosphate
PG(a-13:0/i-17:0) + CDP-DG(i-18:0/i-21:0) => CL(a-13:0/i-17:0/i-18:0/i-21:0) + Cytidine monophosphate
PG(a-13:0/i-17:0) + CDP-DG(i-18:0/i-22:0) => CL(a-13:0/i-17:0/i-18:0/i-22:0) + Cytidine monophosphate
PG(a-13:0/i-17:0) + CDP-DG(i-18:0/i-24:0) => CL(a-13:0/i-17:0/i-18:0/i-24:0) + Cytidine monophosphate
PG(a-13:0/i-17:0) + CDP-DG(i-19:0/18:2(9Z,11Z)) => CL(a-13:0/i-17:0/i-19:0/18:2(9Z,11Z)) + Cytidine monophosphate
PG(a-13:0/i-17:0) + CDP-DG(i-19:0/a-13:0) => CL(a-13:0/i-17:0/i-19:0/a-13:0) + Cytidine monophosphate
PG(a-13:0/i-17:0) + CDP-DG(i-19:0/a-15:0) => CL(a-13:0/i-17:0/i-19:0/a-15:0) + Cytidine monophosphate
PG(a-13:0/i-17:0) + CDP-DG(i-19:0/a-17:0) => CL(a-13:0/i-17:0/i-19:0/a-17:0) + Cytidine monophosphate
PG(a-13:0/i-17:0) + CDP-DG(i-19:0/a-21:0) => CL(a-13:0/i-17:0/i-19:0/a-21:0) + Cytidine monophosphate
PG(a-13:0/i-17:0) + CDP-DG(i-19:0/a-25:0) => CL(a-13:0/i-17:0/i-19:0/a-25:0) + Cytidine monophosphate
PG(a-13:0/i-17:0) + CDP-DG(i-19:0/i-12:0) => CL(a-13:0/i-17:0/i-19:0/i-12:0) + Cytidine monophosphate
PG(a-13:0/i-17:0) + CDP-DG(i-19:0/i-13:0) => CL(a-13:0/i-17:0/i-19:0/i-13:0) + Cytidine monophosphate
PG(a-13:0/i-17:0) + CDP-DG(i-19:0/i-14:0) => CL(a-13:0/i-17:0/i-19:0/i-14:0) + Cytidine monophosphate
PG(a-13:0/i-17:0) + CDP-DG(i-19:0/i-15:0) => CL(a-13:0/i-17:0/i-19:0/i-15:0) + Cytidine monophosphate
PG(a-13:0/i-17:0) + CDP-DG(i-19:0/i-16:0) => CL(a-13:0/i-17:0/i-19:0/i-16:0) + Cytidine monophosphate
PG(a-13:0/i-17:0) + CDP-DG(i-19:0/i-17:0) => CL(a-13:0/i-17:0/i-19:0/i-17:0) + Cytidine monophosphate
PG(a-13:0/i-17:0) + CDP-DG(i-19:0/i-18:0) => CL(a-13:0/i-17:0/i-19:0/i-18:0) + Cytidine monophosphate
PG(a-13:0/i-17:0) + CDP-DG(i-19:0/i-19:0) => CL(a-13:0/i-17:0/i-19:0/i-19:0) + Cytidine monophosphate
PG(a-13:0/i-17:0) + CDP-DG(i-19:0/i-20:0) => CL(a-13:0/i-17:0/i-19:0/i-20:0) + Cytidine monophosphate
PG(a-13:0/i-17:0) + CDP-DG(i-19:0/i-21:0) => CL(a-13:0/i-17:0/i-19:0/i-21:0) + Cytidine monophosphate
PG(a-13:0/i-17:0) + CDP-DG(i-19:0/i-22:0) => CL(a-13:0/i-17:0/i-19:0/i-22:0) + Cytidine monophosphate
PG(a-13:0/i-17:0) + CDP-DG(i-19:0/i-24:0) => CL(a-13:0/i-17:0/i-19:0/i-24:0) + Cytidine monophosphate
PG(a-13:0/i-17:0) + CDP-DG(i-20:0/18:2(9Z,11Z)) => CL(a-13:0/i-17:0/i-20:0/18:2(9Z,11Z)) + Cytidine monophosphate
PG(a-13:0/i-17:0) + CDP-DG(i-20:0/a-13:0) => CL(a-13:0/i-17:0/i-20:0/a-13:0) + Cytidine monophosphate
PG(a-13:0/i-17:0) + CDP-DG(i-20:0/a-15:0) => CL(a-13:0/i-17:0/i-20:0/a-15:0) + Cytidine monophosphate
PG(a-13:0/i-17:0) + CDP-DG(i-20:0/a-17:0) => CL(a-13:0/i-17:0/i-20:0/a-17:0) + Cytidine monophosphate
PG(a-13:0/i-17:0) + CDP-DG(i-20:0/a-21:0) => CL(a-13:0/i-17:0/i-20:0/a-21:0) + Cytidine monophosphate
PG(a-13:0/i-17:0) + CDP-DG(i-20:0/a-25:0) => CL(a-13:0/i-17:0/i-20:0/a-25:0) + Cytidine monophosphate
PG(a-13:0/i-17:0) + CDP-DG(i-20:0/i-12:0) => CL(a-13:0/i-17:0/i-20:0/i-12:0) + Cytidine monophosphate
PG(a-13:0/i-17:0) + CDP-DG(i-20:0/i-13:0) => CL(a-13:0/i-17:0/i-20:0/i-13:0) + Cytidine monophosphate
PG(a-13:0/i-17:0) + CDP-DG(i-20:0/i-14:0) => CL(a-13:0/i-17:0/i-20:0/i-14:0) + Cytidine monophosphate
PG(a-13:0/i-17:0) + CDP-DG(i-20:0/i-15:0) => CL(a-13:0/i-17:0/i-20:0/i-15:0) + Cytidine monophosphate
PG(a-13:0/i-17:0) + CDP-DG(i-20:0/i-16:0) => CL(a-13:0/i-17:0/i-20:0/i-16:0) + Cytidine monophosphate
PG(a-13:0/i-17:0) + CDP-DG(i-20:0/i-17:0) => CL(a-13:0/i-17:0/i-20:0/i-17:0) + Cytidine monophosphate
PG(a-13:0/i-17:0) + CDP-DG(i-20:0/i-18:0) => CL(a-13:0/i-17:0/i-20:0/i-18:0) + Cytidine monophosphate
PG(a-13:0/i-17:0) + CDP-DG(i-20:0/i-19:0) => CL(a-13:0/i-17:0/i-20:0/i-19:0) + Cytidine monophosphate
PG(a-13:0/i-17:0) + CDP-DG(i-20:0/i-20:0) => CL(a-13:0/i-17:0/i-20:0/i-20:0) + Cytidine monophosphate
PG(a-13:0/i-17:0) + CDP-DG(i-20:0/i-21:0) => CL(a-13:0/i-17:0/i-20:0/i-21:0) + Cytidine monophosphate
PG(a-13:0/i-17:0) + CDP-DG(i-20:0/i-22:0) => CL(a-13:0/i-17:0/i-20:0/i-22:0) + Cytidine monophosphate
PG(a-13:0/i-17:0) + CDP-DG(i-20:0/i-24:0) => CL(a-13:0/i-17:0/i-20:0/i-24:0) + Cytidine monophosphate
PG(a-13:0/i-17:0) + CDP-DG(i-21:0/18:2(9Z,11Z)) => CL(a-13:0/i-17:0/i-21:0/18:2(9Z,11Z)) + Cytidine monophosphate
PG(a-13:0/i-17:0) + CDP-DG(i-21:0/a-13:0) => CL(a-13:0/i-17:0/i-21:0/a-13:0) + Cytidine monophosphate
PG(a-13:0/i-17:0) + CDP-DG(i-21:0/a-15:0) => CL(a-13:0/i-17:0/i-21:0/a-15:0) + Cytidine monophosphate
PG(a-13:0/i-17:0) + CDP-DG(i-21:0/a-17:0) => CL(a-13:0/i-17:0/i-21:0/a-17:0) + Cytidine monophosphate
PG(a-13:0/i-17:0) + CDP-DG(i-21:0/a-21:0) => CL(a-13:0/i-17:0/i-21:0/a-21:0) + Cytidine monophosphate
PG(a-13:0/i-17:0) + CDP-DG(i-21:0/a-25:0) => CL(a-13:0/i-17:0/i-21:0/a-25:0) + Cytidine monophosphate
PG(a-13:0/i-17:0) + CDP-DG(i-21:0/i-12:0) => CL(a-13:0/i-17:0/i-21:0/i-12:0) + Cytidine monophosphate
PG(a-13:0/i-17:0) + CDP-DG(i-21:0/i-13:0) => CL(a-13:0/i-17:0/i-21:0/i-13:0) + Cytidine monophosphate
PG(a-13:0/i-17:0) + CDP-DG(i-21:0/i-14:0) => CL(a-13:0/i-17:0/i-21:0/i-14:0) + Cytidine monophosphate
PG(a-13:0/i-17:0) + CDP-DG(i-21:0/i-15:0) => CL(a-13:0/i-17:0/i-21:0/i-15:0) + Cytidine monophosphate
PG(a-13:0/i-17:0) + CDP-DG(i-21:0/i-16:0) => CL(a-13:0/i-17:0/i-21:0/i-16:0) + Cytidine monophosphate
PG(a-13:0/i-17:0) + CDP-DG(i-21:0/i-17:0) => CL(a-13:0/i-17:0/i-21:0/i-17:0) + Cytidine monophosphate
PG(a-13:0/i-17:0) + CDP-DG(i-21:0/i-18:0) => CL(a-13:0/i-17:0/i-21:0/i-18:0) + Cytidine monophosphate
PG(a-13:0/i-17:0) + CDP-DG(i-21:0/i-19:0) => CL(a-13:0/i-17:0/i-21:0/i-19:0) + Cytidine monophosphate
PG(a-13:0/i-17:0) + CDP-DG(i-21:0/i-20:0) => CL(a-13:0/i-17:0/i-21:0/i-20:0) + Cytidine monophosphate
PG(a-13:0/i-17:0) + CDP-DG(i-21:0/i-21:0) => CL(a-13:0/i-17:0/i-21:0/i-21:0) + Cytidine monophosphate
PG(a-13:0/i-17:0) + CDP-DG(i-21:0/i-22:0) => CL(a-13:0/i-17:0/i-21:0/i-22:0) + Cytidine monophosphate
PG(a-13:0/i-17:0) + CDP-DG(i-21:0/i-24:0) => CL(a-13:0/i-17:0/i-21:0/i-24:0) + Cytidine monophosphate
PG(a-13:0/i-17:0) + CDP-DG(i-22:0/18:2(9Z,11Z)) => CL(a-13:0/i-17:0/i-22:0/18:2(9Z,11Z)) + Cytidine monophosphate
PG(a-13:0/i-17:0) + CDP-DG(i-22:0/a-13:0) => CL(a-13:0/i-17:0/i-22:0/a-13:0) + Cytidine monophosphate
PG(a-13:0/i-17:0) + CDP-DG(i-22:0/a-15:0) => CL(a-13:0/i-17:0/i-22:0/a-15:0) + Cytidine monophosphate
PG(a-13:0/i-17:0) + CDP-DG(i-22:0/a-17:0) => CL(a-13:0/i-17:0/i-22:0/a-17:0) + Cytidine monophosphate
PG(a-13:0/i-17:0) + CDP-DG(i-22:0/a-21:0) => CL(a-13:0/i-17:0/i-22:0/a-21:0) + Cytidine monophosphate
PG(a-13:0/i-17:0) + CDP-DG(i-22:0/a-25:0) => CL(a-13:0/i-17:0/i-22:0/a-25:0) + Cytidine monophosphate
PG(a-13:0/i-17:0) + CDP-DG(i-22:0/i-12:0) => CL(a-13:0/i-17:0/i-22:0/i-12:0) + Cytidine monophosphate
PG(a-13:0/i-17:0) + CDP-DG(i-22:0/i-13:0) => CL(a-13:0/i-17:0/i-22:0/i-13:0) + Cytidine monophosphate
PG(a-13:0/i-17:0) + CDP-DG(i-22:0/i-14:0) => CL(a-13:0/i-17:0/i-22:0/i-14:0) + Cytidine monophosphate
PG(a-13:0/i-17:0) + CDP-DG(i-22:0/i-15:0) => CL(a-13:0/i-17:0/i-22:0/i-15:0) + Cytidine monophosphate
PG(a-13:0/i-17:0) + CDP-DG(i-22:0/i-16:0) => CL(a-13:0/i-17:0/i-22:0/i-16:0) + Cytidine monophosphate
PG(a-13:0/i-17:0) + CDP-DG(i-22:0/i-17:0) => CL(a-13:0/i-17:0/i-22:0/i-17:0) + Cytidine monophosphate
PG(a-13:0/i-17:0) + CDP-DG(i-22:0/i-18:0) => CL(a-13:0/i-17:0/i-22:0/i-18:0) + Cytidine monophosphate
PG(a-13:0/i-17:0) + CDP-DG(i-22:0/i-19:0) => CL(a-13:0/i-17:0/i-22:0/i-19:0) + Cytidine monophosphate
PG(a-13:0/i-17:0) + CDP-DG(i-22:0/i-20:0) => CL(a-13:0/i-17:0/i-22:0/i-20:0) + Cytidine monophosphate
PG(a-13:0/i-17:0) + CDP-DG(i-22:0/i-21:0) => CL(a-13:0/i-17:0/i-22:0/i-21:0) + Cytidine monophosphate
PG(a-13:0/i-17:0) + CDP-DG(i-22:0/i-22:0) => CL(a-13:0/i-17:0/i-22:0/i-22:0) + Cytidine monophosphate
PG(a-13:0/i-17:0) + CDP-DG(i-22:0/i-24:0) => CL(a-13:0/i-17:0/i-22:0/i-24:0) + Cytidine monophosphate
PG(a-13:0/i-17:0) + CDP-DG(i-24:0/18:2(9Z,11Z)) => CL(a-13:0/i-17:0/i-24:0/18:2(9Z,11Z)) + Cytidine monophosphate
PG(a-13:0/i-17:0) + CDP-DG(i-24:0/a-13:0) => CL(a-13:0/i-17:0/i-24:0/a-13:0) + Cytidine monophosphate
PG(a-13:0/i-17:0) + CDP-DG(i-24:0/a-15:0) => CL(a-13:0/i-17:0/i-24:0/a-15:0) + Cytidine monophosphate
PG(a-13:0/i-17:0) + CDP-DG(i-24:0/a-17:0) => CL(a-13:0/i-17:0/i-24:0/a-17:0) + Cytidine monophosphate
PG(a-13:0/i-17:0) + CDP-DG(i-24:0/a-21:0) => CL(a-13:0/i-17:0/i-24:0/a-21:0) + Cytidine monophosphate
PG(a-13:0/i-17:0) + CDP-DG(i-24:0/a-25:0) => CL(a-13:0/i-17:0/i-24:0/a-25:0) + Cytidine monophosphate
PG(a-13:0/i-17:0) + CDP-DG(i-24:0/i-12:0) => CL(a-13:0/i-17:0/i-24:0/i-12:0) + Cytidine monophosphate
PG(a-13:0/i-17:0) + CDP-DG(i-24:0/i-13:0) => CL(a-13:0/i-17:0/i-24:0/i-13:0) + Cytidine monophosphate
PG(a-13:0/i-17:0) + CDP-DG(i-24:0/i-14:0) => CL(a-13:0/i-17:0/i-24:0/i-14:0) + Cytidine monophosphate
PG(a-13:0/i-17:0) + CDP-DG(i-24:0/i-15:0) => CL(a-13:0/i-17:0/i-24:0/i-15:0) + Cytidine monophosphate
PG(a-13:0/i-17:0) + CDP-DG(i-24:0/i-16:0) => CL(a-13:0/i-17:0/i-24:0/i-16:0) + Cytidine monophosphate
PG(a-13:0/i-17:0) + CDP-DG(i-24:0/i-17:0) => CL(a-13:0/i-17:0/i-24:0/i-17:0) + Cytidine monophosphate
PG(a-13:0/i-17:0) + CDP-DG(i-24:0/i-18:0) => CL(a-13:0/i-17:0/i-24:0/i-18:0) + Cytidine monophosphate
PG(a-13:0/i-17:0) + CDP-DG(i-24:0/i-19:0) => CL(a-13:0/i-17:0/i-24:0/i-19:0) + Cytidine monophosphate
PG(a-13:0/i-17:0) + CDP-DG(i-24:0/i-20:0) => CL(a-13:0/i-17:0/i-24:0/i-20:0) + Cytidine monophosphate
PG(a-13:0/i-17:0) + CDP-DG(i-24:0/i-21:0) => CL(a-13:0/i-17:0/i-24:0/i-21:0) + Cytidine monophosphate
PG(a-13:0/i-17:0) + CDP-DG(i-24:0/i-22:0) => CL(a-13:0/i-17:0/i-24:0/i-22:0) + Cytidine monophosphate
PG(a-13:0/i-17:0) + CDP-DG(i-24:0/i-24:0) => CL(a-13:0/i-17:0/i-24:0/i-24:0) + Cytidine monophosphate
PG(a-13:0/i-18:0) + CDP-DG(18:2(9Z,11Z)/a-13:0) => CL(a-13:0/i-18:0/18:2(9Z,11Z)/a-13:0) + Cytidine monophosphate
PG(a-13:0/i-18:0) + CDP-DG(18:2(9Z,11Z)/a-15:0) => CL(a-13:0/i-18:0/18:2(9Z,11Z)/a-15:0) + Cytidine monophosphate
PG(a-13:0/i-18:0) + CDP-DG(18:2(9Z,11Z)/a-17:0) => CL(a-13:0/i-18:0/18:2(9Z,11Z)/a-17:0) + Cytidine monophosphate
PG(a-13:0/i-18:0) + CDP-DG(18:2(9Z,11Z)/a-21:0) => CL(a-13:0/i-18:0/18:2(9Z,11Z)/a-21:0) + Cytidine monophosphate
PG(a-13:0/i-18:0) + CDP-DG(18:2(9Z,11Z)/a-25:0) => CL(a-13:0/i-18:0/18:2(9Z,11Z)/a-25:0) + Cytidine monophosphate
PG(a-13:0/i-18:0) + CDP-DG(18:2(9Z,11Z)/i-12:0) => CL(a-13:0/i-18:0/18:2(9Z,11Z)/i-12:0) + Cytidine monophosphate
PG(a-13:0/i-18:0) + CDP-DG(18:2(9Z,11Z)/i-13:0) => CL(a-13:0/i-18:0/18:2(9Z,11Z)/i-13:0) + Cytidine monophosphate
PG(a-13:0/i-18:0) + CDP-DG(18:2(9Z,11Z)/i-14:0) => CL(a-13:0/i-18:0/18:2(9Z,11Z)/i-14:0) + Cytidine monophosphate
PG(a-13:0/i-18:0) + CDP-DG(18:2(9Z,11Z)/i-15:0) => CL(a-13:0/i-18:0/18:2(9Z,11Z)/i-15:0) + Cytidine monophosphate
PG(a-13:0/i-18:0) + CDP-DG(18:2(9Z,11Z)/i-16:0) => CL(a-13:0/i-18:0/18:2(9Z,11Z)/i-16:0) + Cytidine monophosphate
PG(a-13:0/i-18:0) + CDP-DG(18:2(9Z,11Z)/i-17:0) => CL(a-13:0/i-18:0/18:2(9Z,11Z)/i-17:0) + Cytidine monophosphate